# Cardiolipin Biosynthesis CL(i-14:0/i-14:0/a-15:0/25:0) (PW594119)

Organism: Bos taurus
Category: Metabolic
Propagated by homology from PW402246

## Description
Cardiolipin (CL) is an important component of the inner mitochondrial membrane where it constitutes about 20% of the total lipid composition. It is essential for the optimal function of numerous enzymes that are involved in mitochondrial energy metabolism (Wikipedia). Cardiolipin biosynthesis occurs mainly in the mitochondria, but there also exists an alternative synthesis route for CDP-diacylglycerol that takes place in the endoplasmic reticulum. This second route may supplement this pathway. All membrane-localized enzymes are coloured dark green in the image. First, dihydroxyacetone phosphate (or glycerone phosphate) from glycolysis is used by the cytosolic enzyme glycerol-3-phosphate dehydrogenase [NAD(+)] to synthesize sn-glycerol 3-phosphate. Second, the mitochondrial outer membrane enzyme glycerol-3-phosphate acyltransferase esterifies an acyl-group to the sn-1 position of sn-glycerol 3-phosphate to form 1-acyl-sn-glycerol 3-phosphate (lysophosphatidic acid or LPA). Third, the enzyme 1-acyl-sn-glycerol-3-phosphate acyltransferase converts LPA into phosphatidic acid (PA or 1,2-diacyl-sn-glycerol 3-phosphate) by esterifying an acyl-group to the sn-2 position of the glycerol backbone. PA is then transferred to the inner mitochondrial membrane to continue cardiolipin synthesis. Fourth, magnesium-dependent phosphatidate cytidylyltransferase catalyzes the conversion of PA into CDP-diacylglycerol. Fifth, CDP-diacylglycerol--glycerol-3-phosphate 3-phosphatidyltransferase synthesizes phosphatidylglycerophosphate (PGP). Sixth, phosphatidylglycerophosphatase and protein-tyrosine phosphatase dephosphorylates PGP to form phosphatidylglycerol (PG). Last, cardiolipin synthase catalyzes the synthesis of cardiolipin by transferring a phosphatidyl group from a second CDP-diacylglycerol to PG. It requires a divalent metal cation cofactor.

## Proteins
Glycerol-3-phosphate dehydrogenase [NAD(+)], cytoplasmic (GPD1, Q5EA88); Glycerol-3-phosphate dehydrogenase [NAD(+)], cytoplasmic (GPD1, Q2HJE6); Phosphatidate cytidylyltransferase 2 (CDS2, A0JNC1); CDP-diacylglycerol--glycerol-3-phosphate 3-phosphatidyltransferase, mitochondrial (PGS1, Q2KJ28); Glycerol-3-phosphate acyltransferase; 1-Acyl-sn-glycerol-3-phosphate acyltransferase epsilon; Phosphatidylglycerophosphatase and protein-tyrosine phosphatase 1; Cardiolipin synthase

## Genes in the diagram
GPAM, AGPAT4, PTPMT1, CRLS1

## Metabolites
CDP-DG(i-14:0/i-14:0); Coenzyme A; Cytidine monophosphate; Cytidine triphosphate; Dihydroxyacetone phosphate; Glycerol 3-phosphate; Hydrogen Ion; Isotetradecanoyl-CoA; LysoPA(i-14:0/0:0); NAD; NADH; PA(i-14:0/i-14:0); PG(16:0/16:0); PGP(i-14:0/i-14:0); Phosphate; Pyrophosphate; Water

## Reactions among these elements
1. Dihydroxyacetone phosphate + NADH => Glycerol 3-phosphate + NAD; catalysed by Glycerol-3-phosphate dehydrogenase [NAD(+)], cytoplasmic (GPD1)
2. Isotetradecanoyl-CoA + Glycerol 3-phosphate => Coenzyme A + LysoPA(i-14:0/0:0); catalysed by Glycerol-3-phosphate acyltransferase
3. LysoPA(i-14:0/0:0) + Isotetradecanoyl-CoA => PA(i-14:0/i-14:0) + Coenzyme A; catalysed by 1-Acyl-sn-glycerol-3-phosphate acyltransferase epsilon
4. Cytidine triphosphate + PA(i-14:0/i-14:0) => Pyrophosphate + CDP-DG(i-14:0/i-14:0); catalysed by Phosphatidate cytidylyltransferase 2
5. CDP-DG(i-14:0/i-14:0) + Glycerol 3-phosphate => PGP(i-14:0/i-14:0) + Cytidine monophosphate; catalysed by CDP-diacylglycerol--glycerol-3-phosphate 3-phosphatidyltransferase, mitochondrial